One subsystem of Path2Models BMID000000142773, a genome-scale metabolic model of Nostoc sp. PCC 7107: 5 reactions and 5 genes.
The model assigns no subsystems; reactions are grouped by the KEGG pathway of their KEGG reaction, so a group may be only a fragment of its pathway. Arrows are two-way because the pipeline did not curate directions.

- 3-oxopropanoate + L-glutamate <-> beta-alanine zwitterion + 2-oxoglutarate in the intracellular. beta-alanine:2-oxoglutarate aminotransferase (EC 2.6.1.19, 2.6.1.55), encoded by Nos7107_0107.
- H(+) + diphosphate(3-) + AMP + (R)-pantothenate <-> beta-alanine zwitterion + ATP + (R)-pantoate in the intracellular. (R)-Pantoate:beta-alanine ligase (AMP-forming) (EC 6.3.2.1), encoded by Nos7107_1507.
- H(+) + L-aspartate(1-) <-> CO(2) + beta-alanine zwitterion in the intracellular. L-aspartate 1-carboxy-lyase (beta-alanine-forming) (EC 4.1.1.11, 4.1.1.15), encoded by Nos7107_3484 or Nos7107_1821.
- 3-oxopropanoate + L-alanine zwitterion <-> beta-alanine zwitterion + pyruvate in the intracellular. L-Alanine:3-oxopropanoate aminotransferase (EC 2.6.1.18), encoded by Nos7107_0107.
- H2O + propane-1,3-diamine + dioxygen <-> NH4(+) + hydrogen peroxide + 3-ammoniopropanal in the intracellular. primary-amine oxidase (EC 1.4.3.21, 1.4.3.22, 1.4.3.6), encoded by Nos7107_2452.

Genes: Nos7107_0107, Nos7107_1507, Nos7107_3484, Nos7107_1821, Nos7107_2452

Subsystem: beta-Alanine metabolism